Pathway: Metabolic pathways - Mycobacterium sp. MS1601 (part 6 of 7)
KEGG pathway myw01100
Organism: Mycobacterium sp. MS1601 (Prokaryotes > Bacteria > Actinomycetota > Mycobacterium)
Derived from the reference map by orthology, which does not show that the pathway is active here.
Only part of this genome's gene assignments is listed here.

Further reactions:
3-Methyl-2-oxobutanoic acid <=> L-Valine. L-Valine + Pyruvate <=> 3-Methyl-2-oxobutanoic acid + L-Alanine (R01215, EC 2.6.1.66). Catalysed by alanine-synthesizing transaminase: BVC93_16125.
3-Methyl-2-oxobutanoic acid <=> [Dihydrolipoyllysine-residue (2-methylpropanoyl)transferase] S-(2-methylpropanoyl)dihydrolipoyllysine. 3-Methyl-2-oxobutanoic acid + Enzyme N6-(lipoyl)lysine <=> [Dihydrolipoyllysine-residue (2-methylpropanoyl)transferase] S-(2-methylpropanoyl)dihydrolipoyllysine + CO2 (R01701, EC 1.2.4.4). Catalysed by 2-oxoisovalerate dehydrogenase E1 component subunit alpha: BVC93_20355; 2-oxoisovalerate dehydrogenase E1 component subunit beta: BVC93_20360; 2-oxoisovalerate dehydrogenase E1 component: BVC93_07820.
2-Oxobutanoate <=> 2-(alpha-Hydroxypropyl)thiamine diphosphate. 2-Oxobutanoate + Thiamin diphosphate <=> 2-(alpha-Hydroxypropyl)thiamine diphosphate + CO2 (R10996, EC 1.2.4.4). Catalysed by 2-oxoisovalerate dehydrogenase E1 component subunit alpha: BVC93_20355; 2-oxoisovalerate dehydrogenase E1 component subunit beta: BVC93_20360; 2-oxoisovalerate dehydrogenase E1 component: BVC93_07820.
2-(alpha-Hydroxypropyl)thiamine diphosphate <=> Enzyme N6-(S-propyldihydrolipoyl)lysine. 2-(alpha-Hydroxypropyl)thiamine diphosphate + Enzyme N6-(lipoyl)lysine <=> Enzyme N6-(S-propyldihydrolipoyl)lysine + Thiamin diphosphate (R10997, EC 1.2.4.4). Catalysed by 2-oxoisovalerate dehydrogenase E1 component subunit alpha: BVC93_20355; 2-oxoisovalerate dehydrogenase E1 component subunit beta: BVC93_20360; 2-oxoisovalerate dehydrogenase E1 component: BVC93_07820.
(S)-3-Methyl-2-oxopentanoic acid <=> [Dihydrolipoyllysine-residue (2-methylpropanoyl)transferase] S-(2-methylbutanoyl)dihydrolipoyllysine. (S)-3-Methyl-2-oxopentanoic acid + Enzyme N6-(lipoyl)lysine <=> [Dihydrolipoyllysine-residue (2-methylpropanoyl)transferase] S-(2-methylbutanoyl)dihydrolipoyllysine + CO2 (R04225, EC 1.2.4.4). Catalysed by 2-oxoisovalerate dehydrogenase E1 component subunit alpha: BVC93_20355; 2-oxoisovalerate dehydrogenase E1 component subunit beta: BVC93_20360; 2-oxoisovalerate dehydrogenase E1 component: BVC93_07820.
(S)-2-Methylbutanoyl-CoA <=> [Dihydrolipoyllysine-residue (2-methylpropanoyl)transferase] S-(2-methylbutanoyl)dihydrolipoyllysine. (S)-2-Methylbutanoyl-CoA + Enzyme N6-(dihydrolipoyl)lysine <=> CoA + [Dihydrolipoyllysine-residue (2-methylpropanoyl)transferase] S-(2-methylbutanoyl)dihydrolipoyllysine (R03174, EC 2.3.1.168). Catalysed by 2-oxoisovalerate dehydrogenase E2 component (dihydrolipoyl transacylase): BVC93_20365.
alpha-D-Glucose <=> D-Fructose (R00878, EC 5.3.1.5). Catalysed by xylose isomerase: BVC93_20055.
D-Fructose <=> D-Fructose 6-phosphate. ATP + D-Fructose <=> ADP + D-Fructose 6-phosphate (R00760, EC 2.7.1.4). Catalysed by fructokinase: BVC93_06870.
D-Fructose 1-phosphate <=> Glycerone phosphate. D-Fructose 1-phosphate <=> Glycerone phosphate + D-Glyceraldehyde (R02568, EC 4.1.2.13). Catalysed by fructose-bisphosphate aldolase, class I: BVC93_25815; fructose-bisphosphate aldolase, class II: BVC93_10960, BVC93_16690, BVC93_23885.
D-Fructose 1-phosphate <=> D-Fructose 1,6-bisphosphate. ATP + D-Fructose 1-phosphate <=> ADP + D-Fructose 1,6-bisphosphate (R13203, EC 2.7.1.56). Catalysed by 1-phosphofructokinase: BVC93_14865.
alpha-D-Glucose <=> beta-D-Glucose (R01602, EC 5.1.3.3). Catalysed by aldose 1-epimerase: BVC93_13920, BVC93_16315.
beta-D-Glucose <=> beta-D-Glucose 6-phosphate. ATP + beta-D-Glucose <=> ADP + beta-D-Glucose 6-phosphate (R01600, EC 2.7.1.2). Catalysed by glucokinase: BVC93_04590.
beta-D-Glucose <=> beta-D-Glucose 6-phosphate. Polyphosphate + beta-D-Glucose <=> Polyphosphate + beta-D-Glucose 6-phosphate (R02187, EC 2.7.1.63). Catalysed by polyphosphate glucokinase: BVC93_29610.
CMP <=> Cytidine. CMP + H2O <=> Cytidine + Orthophosphate (R00511, EC 3.1.3.5). Catalysed by 5'-nucleotidase: BVC93_14995; 5'/3'-nucleotidase: BVC93_24775.
dUDP <=> dUMP. ATP + dUMP <=> ADP + dUDP (R02098, EC 2.7.4.9). Catalysed by dTMP kinase: BVC93_02205.
Cadaverine <=> 5-Aminopentanal. Cadaverine + H2O + Oxygen <=> 5-Aminopentanal + Ammonia + Hydrogen peroxide (R06740, EC 1.4.3.21). Catalysed by primary-amine oxidase: BVC93_24155, tynA (BVC93_30330).
L-Serine <=> Dehydroalanine. L-Serine <=> Dehydroalanine + H2O (R00590, EC 4.3.1.17). Catalysed by L-serine dehydratase: BVC93_13575, BVC93_19080.
L-Serine <=> L-Cysteine. L-Serine + Hydrogen sulfide <=> L-Cysteine + H2O (R00891, EC 4.2.1.22). Catalysed by cystathionine beta-synthase: BVC93_17720.
L-Serine <=> 5,10-Methylenetetrahydromethanopterin. L-Serine + 5,6,7,8-Tetrahydromethanopterin <=> 5,10-Methylenetetrahydromethanopterin + Glycine + H2O (R09099, EC 2.1.2.1). Catalysed by glycine hydroxymethyltransferase: BVC93_17795.
Chitobiose <=> N-Acetyl-D-glucosamine. Chitobiose + H2O <=> 2 N-Acetyl-D-glucosamine (R00022, EC 3.2.1.52). Catalysed by beta-N-acetylhexosaminidase: BVC93_15460.
Uroporphyrinogen I <=> Coproporphyrinogen I. Uroporphyrinogen I <=> Coproporphyrinogen I + 4 CO2 (R04972, EC 4.1.1.37). Catalysed by uroporphyrinogen decarboxylase: BVC93_29510.
Protoporphyrin <=> Magnesium protoporphyrin. ATP + Protoporphyrin + Magnesium cation + H2O <=> ADP + Orthophosphate + Magnesium protoporphyrin + 2 H+ (R03877, EC 6.6.1.1). Catalysed by magnesium chelatase subunit D: BVC93_02715, BVC93_30085; magnesium chelatase subunit I: BVC93_06485.
Heme <=> Heme O. Heme + H2O + trans,trans-Farnesyl diphosphate <=> Heme O + Diphosphate (R07411, EC 2.5.1.141). Catalysed by heme o synthase: BVC93_28420.
Heme O <=> Heme A. Heme O + H2O + 2 Acceptor <=> Heme A + 2 Reduced acceptor (R07412, EC 1.17.99.9). Catalysed by heme a synthase: BVC93_28405.
alpha-D-Ribose 1-phosphate <=> D-Ribose 5-phosphate (R01057, EC 5.4.2.2). Catalysed by phosphoglucomutase: BVC93_00875.
UMP <=> Uridine. UMP + H2O <=> Uridine + Orthophosphate (R00963, EC 3.1.3.5). Catalysed by 5'-nucleotidase: BVC93_14995; 5'/3'-nucleotidase: BVC93_24775.
UMP <=> Uracil. UMP + Diphosphate <=> Uracil + 5-Phospho-alpha-D-ribose 1-diphosphate (R00966, EC 2.4.2.9). Catalysed by uracil phosphoribosyltransferase: BVC93_02885; pyrimidine operon attenuation protein / uracil phosphoribosyltransferase: BVC93_28785.
Inositol 1-phosphate <=> myo-Inositol. Inositol 1-phosphate + H2O <=> myo-Inositol + Orthophosphate (R01185, EC 3.1.3.25). Catalysed by myo-inositol-1(or 4)-monophosphatase: BVC93_27940, BVC93_29605.
myo-Inositol <=> 2,4,6/3,5-Pentahydroxycyclohexanone. myo-Inositol + NAD+ <=> 2,4,6/3,5-Pentahydroxycyclohexanone + NADH + H+ (R01183, EC 1.1.1.18). Catalysed by myo-inositol 2-dehydrogenase / D-chiro-inositol 1-dehydrogenase: BVC93_20755, BVC93_20825.
Triacylated phosphatidyl-myo-inositol monomannoside <=> Triacylated phosphatidyl-myo-inositol dimannoside. GDP-D-mannose + Triacylated phosphatidyl-myo-inositol monomannoside <=> GDP + Triacylated phosphatidyl-myo-inositol dimannoside (R12041, EC 2.4.1.346). Catalysed by phosphatidyl-myo-inositol dimannoside synthase: BVC93_23170.
Phosphatidyl-myo-inositol monomannoside <=> Phosphatidyl-myo-inositol dimannoside. GDP-D-mannose + Phosphatidyl-myo-inositol monomannoside <=> GDP + Phosphatidyl-myo-inositol dimannoside (R12040, EC 2.4.1.346). Catalysed by phosphatidyl-myo-inositol dimannoside synthase: BVC93_23170.
Menaquinone <=> Menaquinol. Menaquinone + H+ + NADH <=> Menaquinol + NAD+ (R02964, EC 1.6.5.2). Catalysed by NAD(P)H dehydrogenase (quinone): BVC93_15950.
4-Hydroxybenzoate <=> 4-Hydroxybenzaldehyde. 4-Hydroxybenzaldehyde + NAD+ + H2O <=> 4-Hydroxybenzoate + NADH + H+ (R01293, EC 1.2.1.28). Catalysed by benzaldehyde dehydrogenase (NAD): BVC93_08470.
2-Polyprenyl-6-methoxy-1,4-benzoquinone <=> 2-Polyprenyl-3-methyl-6-methoxy-1,4-benzoquinone. 2-Polyprenyl-6-methoxy-1,4-benzoquinone + S-Adenosyl-L-methionine <=> 2-Polyprenyl-3-methyl-6-methoxy-1,4-benzoquinone + S-Adenosyl-L-homocysteine (R08774). Catalysed by demethylmenaquinone methyltransferase / 2-methoxy-6-polyprenyl-1,4-benzoquinol methylase: BVC93_05145.
Links Ubiquinol and Ubiquinone. 2 Ubiquinol + Oxygen + 4 H+ <=> 2 Ubiquinone + 2 H2O + 4 H+ (R11325, EC 7.1.1.7). Catalysed by cytochrome bd ubiquinol oxidase subunit II: BVC93_24285.
meso-2,6-Diaminoheptanedioate <=> UDP-N-acetylmuramoyl-L-alanyl-gamma-D-glutamyl-meso-2,6-diaminopimelate. ATP + UDP-N-acetylmuramoyl-L-alanyl-D-glutamate + meso-2,6-Diaminoheptanedioate <=> ADP + Orthophosphate + UDP-N-acetylmuramoyl-L-alanyl-gamma-D-glutamyl-meso-2,6-diaminopimelate (R02788, EC 6.3.2.13). Catalysed by UDP-N-acetylmuramoyl-L-alanyl-D-glutamate--2,6-diaminopimelate ligase: BVC93_23285.
UDP-N-acetylmuramoyl-L-alanyl-gamma-D-glutamyl-meso-2,6-diaminopimelate <=> UDP-N-acetylmuramoyl-L-alanyl-D-glutamyl-6-carboxy-L-lysyl-D-alanyl-D-alanine. ATP + UDP-N-acetylmuramoyl-L-alanyl-gamma-D-glutamyl-meso-2,6-diaminopimelate + D-Alanyl-D-alanine <=> ADP + Orthophosphate + UDP-N-acetylmuramoyl-L-alanyl-D-glutamyl-6-carboxy-L-lysyl-D-alanyl-D-alanine (R04617, EC 6.3.2.10). Catalysed by UDP-N-acetylmuramoyl-tripeptide--D-alanyl-D-alanine ligase: BVC93_23290.
UDP-N-acetylmuramoyl-L-alanyl-D-glutamyl-6-carboxy-L-lysyl-D-alanyl-D-alanine <=> Undecaprenyl-diphospho-N-acetylmuramoyl-L-alanyl-D-glutamyl-meso-2,6-diaminopimeloyl-D-alanyl-D-alanine. UDP-N-acetylmuramoyl-L-alanyl-D-glutamyl-6-carboxy-L-lysyl-D-alanyl-D-alanine + di-trans,poly-cis-Undecaprenyl phosphate <=> UMP + Undecaprenyl-diphospho-N-acetylmuramoyl-L-alanyl-D-glutamyl-meso-2,6-diaminopimeloyl-D-alanyl-D-alanine (R05630, EC 2.7.8.13). Catalysed by phospho-N-acetylmuramoyl-pentapeptide-transferase: BVC93_23295.
Undecaprenyl-diphospho-N-acetylmuramoyl-L-alanyl-D-glutamyl-meso-2,6-diaminopimeloyl-D-alanyl-D-alanine <=> Undecaprenyl-diphospho-N-acetylmuramoyl-(N-acetylglucosamine)-L-alanyl-D-glutamyl-meso-2,6-diaminopimeloyl-D-alanyl-D-alanine. Undecaprenyl-diphospho-N-acetylmuramoyl-L-alanyl-D-glutamyl-meso-2,6-diaminopimeloyl-D-alanyl-D-alanine + UDP-N-acetyl-alpha-D-glucosamine <=> Undecaprenyl-diphospho-N-acetylmuramoyl-(N-acetylglucosamine)-L-alanyl-D-glutamyl-meso-2,6-diaminopimeloyl-D-alanyl-D-alanine + UDP (R05032, EC 2.4.1.227). Catalysed by UDP-N-acetylglucosamine--N-acetylmuramyl-(pentapeptide) pyrophosphoryl-undecaprenol N-acetylglucosamine transferase: BVC93_23310.
Sucrose <=> D-Glucose + D-Fructose. Sucrose + H2O <=> D-Fructose + D-Glucose (R00801, EC 3.2.1.20). Catalysed by alpha-glucosidase: BVC93_19425.
D-Glucuronolactone <=> D-Glucarate. D-Glucuronolactone + NAD+ + 2 H2O <=> D-Glucarate + NADH + H+ (R02957, EC 1.2.1.3). Catalysed by aldehyde dehydrogenase (NAD+): BVC93_08555, BVC93_12425, BVC93_15395, BVC93_26445, BVC93_32340.
D-Glucarate <=> 5-Dehydro-4-deoxy-D-glucarate. D-Glucarate <=> 5-Dehydro-4-deoxy-D-glucarate + H2O (R02752, EC 4.2.1.40). Catalysed by glucarate dehydratase: BVC93_00755.
D-Glucarate <=> 2-Dehydro-3-deoxy-D-glucarate. D-Glucarate <=> 2-Dehydro-3-deoxy-D-glucarate + H2O (R08056, EC 4.2.1.40). Catalysed by glucarate dehydratase: BVC93_00755.
L-Xylulose <=> L-Xylulose 1-phosphate. ATP + L-Xylulose <=> ADP + L-Xylulose 1-phosphate (R01902, EC 2.7.1.5). Catalysed by rhamnulokinase: BVC93_19935.
L-Arabinose <=> L-Ribulose (R01761, EC 5.3.1.4). Catalysed by L-arabinose isomerase: BVC93_13985.
O-Succinyl-L-homoserine <=> 2-Oxobutanoate. O-Succinyl-L-homoserine + H2O <=> 2-Oxobutanoate + Succinate + Ammonia (R00999, EC 2.5.1.48). Catalysed by cystathionine gamma-synthase: BVC93_17735.
O-Succinyl-L-homoserine <=> L-Homocysteine. O-Succinyl-L-homoserine + Hydrogen sulfide <=> L-Homocysteine + Succinate (R01288, EC 2.5.1.48, 2.5.1.-). Catalysed by cystathionine gamma-synthase: BVC93_17735; O-succinylhomoserine sulfhydrylase: BVC93_16835.
Indole-3-acetaldehyde <=> Indole-3-acetate. Indole-3-acetaldehyde + NAD+ + H2O <=> Indole-3-acetate + NADH + H+ (R02678, EC 1.2.1.3). Catalysed by aldehyde dehydrogenase (NAD+): BVC93_08555, BVC93_12425, BVC93_15395, BVC93_26445, BVC93_32340.
(Indol-3-yl)acetamide <=> Indole-3-acetate. (Indol-3-yl)acetamide + H2O <=> Indole-3-acetate + Ammonia (R03096, EC 3.5.1.4). Catalysed by amidase: BVC93_04045, BVC93_06680, BVC93_19000, BVC93_26815, BVC93_30355.
(Indol-3-yl)acetamide <=> 3-Indoleacetonitrile. (Indol-3-yl)acetamide <=> 3-Indoleacetonitrile + H2O (R04020, EC 4.2.1.84). Catalysed by nitrile hydratase subunit alpha: BVC93_07735, BVC93_13385, BVC93_16290; nitrile hydratase subunit beta: BVC93_13390, BVC93_16285.
Phenylacetyl-CoA <=> Phenylacetic acid. Phenylacetyl-CoA + H2O <=> Phenylacetic acid + CoA (R09840, EC 3.1.2.-). Catalysed by acyl-CoA thioesterase: BVC93_15815.
3-Oxoadipyl-CoA <=> 3-Oxoadipate. Succinyl-CoA + 3-Oxoadipate <=> Succinate + 3-Oxoadipyl-CoA (R02990, EC 2.8.3.6). Catalysed by 3-oxoadipate CoA-transferase, alpha subunit: BVC93_12625; 3-oxoadipate CoA-transferase, beta subunit: BVC93_12620.
3-Oxoadipate <=> 2-Maleylacetate. 3-Oxoadipate + NAD+ <=> 2-Maleylacetate + NADH + H+ (R02988, EC 1.3.1.32). Catalysed by maleylacetate reductase: BVC93_12735.
3-Oxoadipate <=> 2-Maleylacetate. 3-Oxoadipate + NADP+ <=> 2-Maleylacetate + NADPH + H+ (R02989, EC 1.3.1.32). Catalysed by maleylacetate reductase: BVC93_12735.
3-Hydroxyanthranilate <=> Cinnavalininate. 2 3-Hydroxyanthranilate + 4 Oxygen <=> Cinnavalininate + 2 Superoxide + 2 Hydrogen peroxide + 2 H+ (R02670, EC 1.11.1.21, 1.11.1.6). Catalysed by catalase: BVC93_06735, BVC93_10420; catalase-peroxidase: BVC93_26930.
Nicotinate D-ribonucleotide <=> Nicotinate. Nicotinate D-ribonucleotide + Diphosphate + ADP + Orthophosphate <=> Nicotinate + 5-Phospho-alpha-D-ribose 1-diphosphate + ATP + H2O + H+ (R01724, EC 6.3.4.21). Catalysed by nicotinate phosphoribosyltransferase: BVC93_19770.
Nicotinate <=> Nicotinamide. Nicotinamide + H2O <=> Nicotinate + Ammonia (R01268, EC 3.5.1.19). Catalysed by nicotinamidase/pyrazinamidase: BVC93_24230.
Nicotinate D-ribonucleotide <=> Deamino-NAD+. Deamino-NAD+ + H2O <=> AMP + Nicotinate D-ribonucleotide (R03004, EC 3.6.1.22). Catalysed by NAD+ diphosphatase: BVC93_01885.
Nicotinate D-ribonucleotide <=> Nicotinate D-ribonucleoside. Nicotinate D-ribonucleotide + H2O <=> Nicotinate D-ribonucleoside + Orthophosphate (R03346, EC 3.1.3.5). Catalysed by 5'-nucleotidase: BVC93_14995; 5'/3'-nucleotidase: BVC93_24775.
Nicotinate D-ribonucleoside <=> Nicotinate. Nicotinate D-ribonucleoside + Orthophosphate <=> Nicotinate + alpha-D-Ribose 1-phosphate + H+ (R02295, EC 2.4.2.1). Catalysed by purine-nucleoside phosphorylase: BVC93_02855.
NAD+ <=> NADP+. ATP + NAD+ <=> ADP + NADP+ (R00104, EC 2.7.1.23). Catalysed by NAD+ kinase: BVC93_25330.
NAD+ <=> NADP+. NADPH + NAD+ <=> NADP+ + NADH (R00112, EC 1.6.1.1). Catalysed by NAD(P) transhydrogenase: BVC93_29665.
NAD+ <=> Nicotinamide. NAD+ + Histone N6-acetyl-L-lysine + H2O <=> Nicotinamide + Histone-L-lysine + O-Acetyl-ADP-ribose + H+ (R10633, EC 2.3.1.286). Catalysed by NAD-dependent protein deacetylase/lipoamidase: BVC93_18185, BVC93_31595.
NAD+ <=> Nicotinamide. NAD+ + Protein N6-acetyl-L-lysine + H2O <=> Nicotinamide + Protein lysine + O-Acetyl-ADP-ribose + H+ (R10634, EC 2.3.1.286). Catalysed by NAD-dependent protein deacetylase/lipoamidase: BVC93_18185, BVC93_31595.
NAD+ <=> NADP+. NADPH + NAD+ + H+ <=> NADP+ + NADH + H+ (R13176, EC 7.1.1.1). Catalysed by proton-translocating NAD(P)+ transhydrogenase subunit beta: BVC93_14960.
dGDP <=> dGTP. dGTP + Pyruvate <=> dGDP + Phosphoenolpyruvate (R01858, EC 2.7.1.40). Catalysed by pyruvate kinase: BVC93_27865.
Links Enzyme N6-(lipoyl)lysine + 4-Methyl-2-oxopentanoate and [Dihydrolipoyllysine-residue (2-methylpropanoyl)transferase] S-(3-methylbutanoyl)dihydrolipoyllysine. 4-Methyl-2-oxopentanoate + Enzyme N6-(lipoyl)lysine <=> [Dihydrolipoyllysine-residue (2-methylpropanoyl)transferase] S-(3-methylbutanoyl)dihydrolipoyllysine + CO2 (R01702, EC 1.2.4.4). Catalysed by 2-oxoisovalerate dehydrogenase E1 component subunit alpha: BVC93_20355; 2-oxoisovalerate dehydrogenase E1 component subunit beta: BVC93_20360; 2-oxoisovalerate dehydrogenase E1 component: BVC93_07820.
L-Alanine <=> Pyruvate. L-Alanine + NAD+ + H2O <=> Pyruvate + Ammonia + NADH + H+ (R00396, EC 1.4.1.1). Catalysed by alanine dehydrogenase: BVC93_29930.
L-Citrulline <=> L-Arginine. L-Arginine + H2O <=> L-Citrulline + Ammonia (R00552, EC 3.5.3.6). Catalysed by arginine deiminase: BVC93_06140.
4-Guanidinobutanamide <=> 4-Guanidinobutanoate. 4-Guanidinobutanamide + H2O <=> 4-Guanidinobutanoate + Ammonia (R03180, EC 3.5.1.4). Catalysed by amidase: BVC93_04045, BVC93_06680, BVC93_19000, BVC93_26815, BVC93_30355.
Indole <=> L-Tryptophan. L-Serine + Indole <=> L-Tryptophan + H2O (R00674, EC 4.2.1.20). Catalysed by tryptophan synthase alpha chain: BVC93_27900; tryptophan synthase beta chain: BVC93_27905; tryptophan synthase beta chain: BVC93_21050.
D-Glucono-1,5-lactone <=> beta-D-Glucose. beta-D-Glucose + NAD+ <=> D-Glucono-1,5-lactone + NADH + H+ (R01520, EC 1.1.1.47). Catalysed by glucose 1-dehydrogenase: BVC93_28990.
D-Glucono-1,5-lactone <=> beta-D-Glucose. beta-D-Glucose + NADP+ <=> D-Glucono-1,5-lactone + NADPH + H+ (R01521, EC 1.1.1.47). Catalysed by glucose 1-dehydrogenase: BVC93_28990.
D-Gluconic acid <=> 6-Phospho-D-gluconate. ATP + D-Gluconic acid <=> ADP + 6-Phospho-D-gluconate (R01737, EC 2.7.1.12). Catalysed by gluconokinase: BVC93_24175; gluconokinase: BVC93_21465.
O-Phospho-L-serine <=> L-Cysteine. O-Phospho-L-serine + Hydrogen sulfide <=> L-Cysteine + Orthophosphate (R07274, EC 2.5.1.47). Catalysed by cysteine synthase: BVC93_09970.
Tryptamine <=> Indole-3-acetaldehyde. Tryptamine + H2O + Oxygen <=> Indole-3-acetaldehyde + Ammonia + Hydrogen peroxide (R02173, EC 1.4.3.4). Catalysed by monoamine oxidase: BVC93_01395, BVC93_08970, BVC93_10605.
Androstenedione <=> Androsta-1,4-diene-3,17-dione. Androstenedione + Acceptor <=> Androsta-1,4-diene-3,17-dione + Reduced acceptor (R09884, EC 1.3.99.4). Catalysed by 3-oxosteroid 1-dehydrogenase: BVC93_08925.
Thymidine <=> dTMP. dTMP + H2O <=> Thymidine + Orthophosphate (R01569, EC 3.1.3.5). Catalysed by 5'-nucleotidase: BVC93_14995; 5'/3'-nucleotidase: BVC93_24775.
7,8-Diaminononanoate <=> 8-Amino-7-(carboxyamino)nonanoate. 7,8-Diaminononanoate + CO2 <=> 8-Amino-7-(carboxyamino)nonanoate (R12933, EC 6.3.3.3). Catalysed by dethiobiotin synthetase: BVC93_28030.
3-Hydroxypimeloyl-CoA <=> 3-Oxopimeloyl-CoA. 3-Hydroxypimeloyl-CoA + NAD+ <=> 3-Oxopimeloyl-CoA + NADH + H+ (R05305, EC 1.1.1.35). Catalysed by 3-hydroxyacyl-CoA dehydrogenase / enoyl-CoA hydratase / 3-hydroxybutyryl-CoA epimerase: BVC93_07700.
3-Oxopimeloyl-CoA <=> Glutaryl-CoA. 3-Oxopimeloyl-CoA + CoA <=> Glutaryl-CoA + Acetyl-CoA (R05586, EC 2.3.1.16). Catalysed by acetyl-CoA acyltransferase: BVC93_09130, BVC93_09195, BVC93_17625, BVC93_18085, BVC93_28945.
(S)-Allantoin <=> (R)(-)-Allantoin (R03925, EC 5.1.99.3). Catalysed by allantoin racemase: BVC93_04235, BVC93_26070.
Urea <=> Urea-1-carboxylate. ATP + Urea + HCO3- <=> ADP + Orthophosphate + Urea-1-carboxylate (R00774, EC 6.3.4.6). Catalysed by urea/guanidine carboxylase: BVC93_22920.
Urea-1-carboxylate <=> CO2. Urea-1-carboxylate + H2O <=> 2 CO2 + 2 Ammonia (R00005, EC 3.5.1.54). Catalysed by allophanate hydrolase: BVC93_20550, BVC93_26605.
Urea <=> HCO3-. Urea + 2 H2O <=> HCO3- + 2 Ammonia (R13420, EC 3.5.1.5). Catalysed by urease subunit alpha: BVC93_06195, BVC93_07940, BVC93_26375; urease subunit beta: BVC93_26370; urease subunit gamma: BVC93_26365; urease subunit gamma/beta: BVC93_06200, BVC93_07935.
HCO3- <=> CO2. HCO3- + H+ <=> CO2 + H2O (R10092, EC 4.2.1.1). Catalysed by carbonic anhydrase: BVC93_09510, BVC93_19285.
Maltose <=> D-Glucose. Maltose + H2O <=> 2 D-Glucose (R00028, EC 3.2.1.20). Catalysed by alpha-glucosidase: BVC93_19425.
Maltose <=> alpha-Maltose 1-phosphate. ATP + Maltose <=> ADP + alpha-Maltose 1-phosphate (R09945, EC 2.7.1.175). Catalysed by maltokinase: BVC93_14495.
4a-Hydroxytetrahydrobiopterin <=> Dihydrobiopterin. 4a-Hydroxytetrahydrobiopterin <=> Dihydrobiopterin + H2O (R04734, EC 4.2.1.96). Catalysed by 4a-hydroxytetrahydrobiopterin dehydratase: BVC93_18280.
Tetrahydrobiopterin <=> 7,8-Dihydrobiopterin. Tetrahydrobiopterin + NADP+ <=> 7,8-Dihydrobiopterin + NADPH + H+ (R11765, EC 1.5.1.3). Catalysed by dihydrofolate reductase: BVC93_29875.
Tyramine <=> 4-Hydroxyphenylacetaldehyde. Tyramine + H2O + Oxygen <=> 4-Hydroxyphenylacetaldehyde + Ammonia + Hydrogen peroxide (R02382, EC 1.4.3.21, 1.4.3.4, 1.4.3.-). Catalysed by monoamine oxidase: BVC93_01395, BVC93_08970, BVC93_10605; primary-amine oxidase: BVC93_24155, tynA; tyramine oxidase subunit B: BVC93_03380.
Trehalose dimycolate <=> Mycolic acid. Trehalose dimycolate + H2O <=> Mycolic acid + Trehalose monomycolate (R13279). Catalysed by trehalose dimycolate hydrolase: BVC93_03725.
1,3-Diaminopropane <=> 3-Aminopropanal. 1,3-Diaminopropane + Oxygen + H2O <=> 3-Aminopropanal + Ammonia + Hydrogen peroxide (R03139, EC 1.4.3.21). Catalysed by primary-amine oxidase: BVC93_24155, tynA.
Galactosylceramide <=> Sulfatide. Sulfatide + H2O <=> Galactosylceramide + Sulfate (R04856, EC 3.1.6.1). Catalysed by arylsulfatase: BVC93_17925.
Formaldehyde <=> Formate. Formaldehyde + NAD+ + H2O <=> Formate + NADH + H+ (R00604, EC 1.2.1.46). Catalysed by glutathione-independent formaldehyde dehydrogenase: BVC93_12905, BVC93_20225.
Formaldehyde <=> Formate. 2 Formaldehyde + H2O <=> Formate + Methanol (R00614, EC 1.2.98.1). Catalysed by formaldehyde dismutase / methanol dehydrogenase: BVC93_10210.
S-(Hydroxymethyl)glutathione <=> S-Formylglutathione. S-(Hydroxymethyl)glutathione + NAD+ <=> S-Formylglutathione + NADH + H+ (R06983, EC 1.1.1.284). Catalysed by S-(hydroxymethyl)glutathione dehydrogenase / alcohol dehydrogenase: BVC93_08590, BVC93_15120.
Methylamine <=> N-Methyl-L-glutamate. Methylamine + L-Glutamate <=> Ammonia + N-Methyl-L-glutamate (R01586, EC 2.1.1.21). Catalysed by methylamine---glutamate N-methyltransferase subunit A: BVC93_20900; methylamine---glutamate N-methyltransferase subunit B: BVC93_20905; methylamine---glutamate N-methyltransferase subunit C: BVC93_20910.
Trimethylamine <=> Trimethylamine N-oxide. Trimethylamine + NADPH + H+ + Oxygen <=> Trimethylamine N-oxide + NADP+ + H2O (R05623, EC 1.14.13.148). Catalysed by trimethylamine monooxygenase: BVC93_02805.
Molybdoenzyme molybdenum cofactor <=> Guanylyl molybdenum cofactor. Molybdoenzyme molybdenum cofactor + GTP <=> Guanylyl molybdenum cofactor + Diphosphate (R11581, EC 2.7.7.77). Catalysed by molybdenum cofactor guanylyltransferase: BVC93_20850.
Dopamine <=> 3,4-Dihydroxyphenylacetaldehyde. Dopamine + H2O + Oxygen <=> 3,4-Dihydroxyphenylacetaldehyde + Ammonia + Hydrogen peroxide (R04300, EC 1.4.3.21, 1.4.3.4, 1.4.3.-). Catalysed by monoamine oxidase: BVC93_01395, BVC93_08970, BVC93_10605; primary-amine oxidase: BVC93_24155, tynA; tyramine oxidase subunit B: BVC93_03380.
3-Methoxytyramine <=> 3-Methoxy-4-hydroxyphenylacetaldehyde. 3-Methoxytyramine + H2O + Oxygen <=> 3-Methoxy-4-hydroxyphenylacetaldehyde + Hydrogen peroxide + Ammonia (R04890, EC 1.4.3.4). Catalysed by monoamine oxidase: BVC93_01395, BVC93_08970, BVC93_10605.
Propanoate <=> Propanoyl-CoA. ATP + Propanoate + CoA <=> ADP + Orthophosphate + Propanoyl-CoA (R00920, EC 6.2.1.13). Catalysed by acetate---CoA ligase (ADP-forming): BVC93_01725, BVC93_20070.
Propanoate <=> Propanoyl-CoA. ATP + Propanoate + CoA <=> AMP + Diphosphate + Propanoyl-CoA (R00925, EC 6.2.1.1, 6.2.1.17). Catalysed by acetyl-CoA synthetase: BVC93_07355, BVC93_09880; propionyl-CoA synthetase: prpE (BVC93_02625), prpE (BVC93_06715).
Propanoate <=> Propanoyl-CoA. Acetyl-CoA + Propanoate <=> Acetate + Propanoyl-CoA (R00928, EC 2.8.3.1). Catalysed by propionate CoA-transferase: BVC93_08485.
Propanoate <=> Propanoyl phosphate. ATP + Propanoate <=> ADP + Propanoyl phosphate (R01353, EC 2.7.2.1). Catalysed by acetate kinase: BVC93_16905.
D-Galactosamine 6-phosphate <=> D-Tagatose 6-phosphate. D-Galactosamine 6-phosphate + H2O <=> D-Tagatose 6-phosphate + Ammonia (R08365, EC 3.5.99.-). Catalysed by D-galactosamine 6-phosphate deaminase/isomerase: BVC93_23895.
D-Tagatose 6-phosphate <=> D-Tagatose 1,6-bisphosphate. D-Tagatose 6-phosphate + ATP <=> D-Tagatose 1,6-bisphosphate + ADP (R03236, EC 2.7.1.11). Catalysed by ATP-dependent phosphofructokinase / diphosphate-dependent phosphofructokinase: BVC93_00155.
myo-Inositol 4-phosphate <=> myo-Inositol. myo-Inositol 4-phosphate + H2O <=> myo-Inositol + Orthophosphate (R01186, EC 3.1.3.25). Catalysed by myo-inositol-1(or 4)-monophosphatase: BVC93_27940, BVC93_29605.
Glycerone <=> Glycerone phosphate. Phosphoenolpyruvate + Glycerone <=> Pyruvate + Glycerone phosphate (R01012, EC 2.7.1.121). Catalysed by phosphoenolpyruvate---glycerone phosphotransferase subunit DhaK: BVC93_10320; phosphoenolpyruvate---glycerone phosphotransferase subunit DhaL: BVC93_10325.
N-Carbamoylputrescine <=> Putrescine. N-Carbamoylputrescine + H2O <=> Putrescine + CO2 + Ammonia (R01152, EC 3.5.1.53). Catalysed by N-carbamoylputrescine amidase: BVC93_24595.
4-Aminobutyraldehyde <=> 4-Aminobutanoate. 4-Aminobutyraldehyde + NADP+ + H2O <=> 4-Aminobutanoate + NADPH + H+ (R01986, EC 1.2.1.3). Catalysed by aldehyde dehydrogenase (NAD+): BVC93_08555, BVC93_12425, BVC93_15395, BVC93_26445, BVC93_32340.
4-Aminobutyraldehyde <=> 4-Aminobutanoate. 4-Aminobutyraldehyde + NAD+ + H2O <=> 4-Aminobutanoate + NADH + H+ (R02549, EC 1.2.1.3). Catalysed by aldehyde dehydrogenase (NAD+): BVC93_08555, BVC93_12425, BVC93_15395, BVC93_26445, BVC93_32340.
N-Methylputrescine <=> 1-Methylpyrrolinium. N-Methylputrescine + Oxygen + H+ <=> 1-Methylpyrrolinium + Hydrogen peroxide + Ammonia (R04027, EC 1.4.3.21). Catalysed by primary-amine oxidase: BVC93_24155, tynA.
L-Noradrenaline <=> 3,4-Dihydroxymandelaldehyde. L-Noradrenaline + H2O + Oxygen <=> 3,4-Dihydroxymandelaldehyde + Ammonia + Hydrogen peroxide (R02532, EC 1.4.3.4). Catalysed by monoamine oxidase: BVC93_01395, BVC93_08970, BVC93_10605.
3,4-Dihydroxymandelaldehyde <=> L-Adrenaline. L-Adrenaline + H2O + Oxygen <=> 3,4-Dihydroxymandelaldehyde + Methylamine + Hydrogen peroxide (R02919, EC 1.4.3.4). Catalysed by monoamine oxidase: BVC93_01395, BVC93_08970, BVC93_10605.
L-Metanephrine <=> 3-Methoxy-4-hydroxyphenylglycolaldehyde. L-Metanephrine + H2O + Oxygen <=> 3-Methoxy-4-hydroxyphenylglycolaldehyde + Hydrogen peroxide + Methylamine (R04894, EC 1.4.3.4). Catalysed by monoamine oxidase: BVC93_01395, BVC93_08970, BVC93_10605.
3,4-Dihydroxymandelaldehyde <=> 3,4-Dihydroxyphenylethyleneglycol. 3,4-Dihydroxyphenylethyleneglycol + NAD+ <=> 3,4-Dihydroxymandelaldehyde + NADH + H+ (R04880, EC 1.1.1.1). Catalysed by alcohol dehydrogenase: BVC93_29380; S-(hydroxymethyl)glutathione dehydrogenase / alcohol dehydrogenase: BVC93_08590, BVC93_15120; alcohol dehydrogenase, propanol-preferring: BVC93_06790, BVC93_22225.
L-Normetanephrine <=> 3-Methoxy-4-hydroxyphenylglycolaldehyde. L-Normetanephrine + H2O + Oxygen <=> 3-Methoxy-4-hydroxyphenylglycolaldehyde + Ammonia + Hydrogen peroxide (R04893, EC 1.4.3.4). Catalysed by monoamine oxidase: BVC93_01395, BVC93_08970, BVC93_10605.
3'-Phosphoadenylyl sulfate <=> Adenylyl sulfate. 3'-Phosphoadenylyl sulfate + H2O <=> Adenylyl sulfate + Orthophosphate (R00508, EC 3.1.3.7). Catalysed by 3'(2'), 5'-bisphosphate nucleotidase: BVC93_19305, BVC93_23765; bifunctional oligoribonuclease and PAP phosphatase NrnA: BVC93_30020.
Parapyruvate <=> Pyruvate. Parapyruvate <=> 2 Pyruvate (R00008, EC 4.1.3.17). Catalysed by 4-hydroxy-4-methyl-2-oxoglutarate aldolase: BVC93_14390.
D-Galactose <=> D-Tagatose (R13545, EC 5.3.1.4). Catalysed by L-arabinose isomerase: BVC93_13985.
UDP-L-arabinose <=> UDP-L-arabinofuranose (R09009, EC 5.4.99.9). Catalysed by UDP-galactopyranose mutase: BVC93_11155.
Raffinose <=> Sucrose. Raffinose + H2O <=> D-Galactose + Sucrose (R01103, EC 3.2.1.22). Catalysed by alpha-galactosidase: BVC93_23910.
Melibiose <=> D-Glucose. Melibiose + H2O <=> D-Galactose + D-Glucose (R01101, EC 3.2.1.22). Catalysed by alpha-galactosidase: BVC93_23910.
D-Gal alpha 1->6D-Gal alpha 1->6D-Glucose <=> D-Galactose. D-Gal alpha 1->6D-Gal alpha 1->6D-Glucose + H2O <=> D-Galactose + Melibiose (R05549, EC 3.2.1.22). Catalysed by alpha-galactosidase: BVC93_23910.
Raffinose <=> Stachyose. Stachyose + H2O <=> Raffinose + D-Galactose (R03634, EC 3.2.1.22). Catalysed by alpha-galactosidase: BVC93_23910.
sn-Glycerol 3-phosphate <=> Glycerol. sn-Glycerol 3-phosphate + H2O <=> Glycerol + Orthophosphate (R00841, EC 3.1.3.21). Catalysed by glycerol-1-phosphatase: BVC93_25320, BVC93_26005.
sn-Glycerol 3-phosphate <=> Glycerone phosphate. sn-Glycerol 3-phosphate + NAD+ <=> Glycerone phosphate + NADH + H+ (R00842, EC 1.1.1.94). Catalysed by glycerol-3-phosphate dehydrogenase (NAD(P)+): BVC93_04975, BVC93_30670.
sn-Glycerol 3-phosphate <=> Glycerone phosphate. sn-Glycerol 3-phosphate + NADP+ <=> Glycerone phosphate + NADPH + H+ (R00844, EC 1.1.1.94). Catalysed by glycerol-3-phosphate dehydrogenase (NAD(P)+): BVC93_04975, BVC93_30670.
sn-Glycerol 3-phosphate <=> Glycerol. ATP + Glycerol <=> ADP + sn-Glycerol 3-phosphate (R00847, EC 2.7.1.30). Catalysed by glycerol kinase: BVC93_02705, BVC93_10830.
sn-Glycerol 3-phosphate <=> Glycerone phosphate. sn-Glycerol 3-phosphate + FAD <=> Glycerone phosphate + FADH2 (R00848, EC 1.1.5.3). Catalysed by glycerol-3-phosphate dehydrogenase: BVC93_02830, BVC93_10825, BVC93_22710.
1,2-Diacyl-sn-glycerol <=> Phosphatidate. ATP + 1,2-Diacyl-sn-glycerol <=> ADP + Phosphatidate (R02240, EC 2.7.1.107). Catalysed by diacylglycerol kinase (ATP): BVC93_22695.
